# Metabolic pathways - Camponotus floridanus (Florida carpenter ant) (part 3 of 9)
KEGG pathway cfo01100
Organism: Camponotus floridanus (Florida carpenter ant) (Eukaryotes > Animals > Insects > Hymenoptera)
Projected from a reference pathway through KEGG orthologs, so not all of it need apply to this organism.

[Tetrahydrobiopterin biosynthesis, GTP => BH4 (module M00842, complete in this genome)]
1. GTP <=> Formamidopyrimidine nucleoside triphosphate. GTP + H2O <=> Formamidopyrimidine nucleoside triphosphate (R00428, EC 3.5.4.16). Catalysed by GTP cyclohydrolase IA: Pu (105250183).
2. Formamidopyrimidine nucleoside triphosphate <=> 2,5-Diaminopyrimidine nucleoside triphosphate. Formamidopyrimidine nucleoside triphosphate + H2O <=> 2,5-Diaminopyrimidine nucleoside triphosphate + Formate (R05046, EC 3.5.4.16). Catalysed by GTP cyclohydrolase IA: Pu.
3. 2,5-Diaminopyrimidine nucleoside triphosphate <=> 2,5-Diamino-6-(5'-triphosphoryl-3',4'-trihydroxy-2'-oxopentyl)-amino-4-oxopyrimidine (R05048, EC 3.5.4.16). Catalysed by GTP cyclohydrolase IA: Pu.
4. 2,5-Diamino-6-(5'-triphosphoryl-3',4'-trihydroxy-2'-oxopentyl)-amino-4-oxopyrimidine <=> 7,8-Dihydroneopterin 3'-triphosphate. 7,8-Dihydroneopterin 3'-triphosphate + H2O <=> 2,5-Diamino-6-(5'-triphosphoryl-3',4'-trihydroxy-2'-oxopentyl)-amino-4-oxopyrimidine (R04639, EC 3.5.4.16). Catalysed by GTP cyclohydrolase IA: Pu.
5. 7,8-Dihydroneopterin 3'-triphosphate <=> 6-Pyruvoyltetrahydropterin. 7,8-Dihydroneopterin 3'-triphosphate <=> 6-Pyruvoyltetrahydropterin + Triphosphate (R04286, EC 4.2.3.12). Catalysed by 6-pyruvoyltetrahydropterin/6-carboxytetrahydropterin synthase: purple (105259019).
6. 6-Pyruvoyltetrahydropterin <=> Tetrahydrobiopterin. Tetrahydrobiopterin + 2 NADP+ <=> 6-Pyruvoyltetrahydropterin + 2 NADPH + 2 H+ (R08208, EC 1.1.1.153). Catalysed by sepiapterin reductase: Sptr (105257969).

[Guanine ribonucleotide biosynthesis, IMP => GDP,GTP (module M00050, complete in this genome)]
1. IMP <=> Xanthosine 5'-phosphate. IMP + NAD+ + H2O <=> Xanthosine 5'-phosphate + NADH + H+ (R01130, EC 1.1.1.205). Catalysed by IMP dehydrogenase: ras (105249175).
2. Xanthosine 5'-phosphate <=> GMP. ATP + Xanthosine 5'-phosphate + Ammonia <=> AMP + Diphosphate + GMP (R01230, EC 6.3.5.2). Catalysed by GMP synthase (glutamine-hydrolysing): bur (105257322). Alternatively: ATP + Xanthosine 5'-phosphate + L-Glutamine + H2O <=> AMP + Diphosphate + GMP + L-Glutamate (R01231, EC 6.3.5.2). Catalysed by GMP synthase (glutamine-hydrolysing): bur.
3. GMP <=> GDP. ATP + GMP <=> ADP + GDP (R00332, EC 2.7.4.8). Catalysed by guanylate kinase: 105249181.
4. GDP <=> GTP. ATP + GDP <=> ADP + GTP (R00330, EC 2.7.4.6). Catalysed by nucleoside-diphosphate kinase: nmdyn-D7, awd, 105258694.

[Pyrimidine ribonucleotide biosynthesis, UMP => UDP/UTP,CDP/CTP (module M00052, complete in this genome)]
1. UMP <=> UDP. ATP + UMP <=> ADP + UDP (R00158, EC 2.7.4.14). Catalysed by UMP-CMP kinase: Dak1 (105251862).
2. UDP <=> UTP. ATP + UDP <=> ADP + UTP (R00156, EC 2.7.4.6). Catalysed by nucleoside-diphosphate kinase: nmdyn-D7, awd, 105258694.
3. UTP <=> CTP. ATP + UTP + Ammonia <=> ADP + Orthophosphate + CTP (R00571, EC 6.3.4.2). Catalysed by CTP synthase: Ctps (105252597). Alternatively: ATP + UTP + L-Glutamine + H2O <=> ADP + Orthophosphate + CTP + L-Glutamate (R00573, EC 6.3.4.2). Catalysed by CTP synthase: Ctps.
4. CTP <=> CDP. ATP + CDP <=> ADP + CTP (R00570, EC 2.7.4.6). Catalysed by nucleoside-diphosphate kinase: nmdyn-D7, awd, 105258694.

[C1-unit interconversion, eukaryotes (module M00141, complete in this genome)]
1. Tetrahydrofolate <=> 5,10-Methylenetetrahydrofolate. 5,10-Methylenetetrahydrofolate + Glycine + H2O <=> Tetrahydrofolate + L-Serine (R00945, EC 2.1.2.1). Catalysed by glycine hydroxymethyltransferase: Shmt (105258319).
2. 5,10-Methylenetetrahydrofolate <=> 5,10-Methenyltetrahydrofolate. 5,10-Methylenetetrahydrofolate + NADP+ <=> 5,10-Methenyltetrahydrofolate + NADPH (R01220, EC 1.5.1.5). Catalysed by methylenetetrahydrofolate dehydrogenase (NADP+) / methenyltetrahydrofolate cyclohydrolase / formyltetrahydrofolate synthetase: pug (105252037). Alternatively: 5,10-Methylenetetrahydrofolate + NAD+ <=> 5,10-Methenyltetrahydrofolate + NADH (R01218, EC 1.5.1.15). Catalysed by methylenetetrahydrofolate dehydrogenase(NAD+) / 5,10-methenyltetrahydrofolate cyclohydrolase: Nmdmc (105256248).
3. 5,10-Methenyltetrahydrofolate <=> 10-Formyltetrahydrofolate. 5,10-Methenyltetrahydrofolate + H2O <=> 10-Formyltetrahydrofolate + H+ (R01655, EC 3.5.4.9). Catalysed by methylenetetrahydrofolate dehydrogenase (NADP+) / methenyltetrahydrofolate cyclohydrolase / formyltetrahydrofolate synthetase: pug; methylenetetrahydrofolate dehydrogenase(NAD+) / 5,10-methenyltetrahydrofolate cyclohydrolase: Nmdmc.
4. 10-Formyltetrahydrofolate <=> Tetrahydrofolate. Tetrahydrofolate + Formate + ATP <=> ADP + Orthophosphate + 10-Formyltetrahydrofolate (R00943, EC 6.3.4.3). Catalysed by methylenetetrahydrofolate dehydrogenase (NADP+) / methenyltetrahydrofolate cyclohydrolase / formyltetrahydrofolate synthetase: pug.

[Tyrosine degradation, tyrosine => homogentisate (module M00044, complete in this genome)]
1. L-Tyrosine <=> 3-(4-Hydroxyphenyl)pyruvate. L-Tyrosine + 2-Oxoglutarate <=> 3-(4-Hydroxyphenyl)pyruvate + L-Glutamate (R00734, EC 2.6.1.1, 2.6.1.5). Catalysed by tyrosine aminotransferase: Tat (105254667); aspartate aminotransferase, cytoplasmic: Got1 (105251033); aspartate aminotransferase, mitochondrial: Got2 (105252514).
2. 3-(4-Hydroxyphenyl)pyruvate <=> Homogentisate. 3-(4-Hydroxyphenyl)pyruvate + Oxygen <=> Homogentisate + CO2 (R02521, EC 1.13.11.27). Catalysed by 4-hydroxyphenylpyruvate dioxygenase: Hpd (105251359).
3. Homogentisate <=> 4-Maleylacetoacetate. Homogentisate + Oxygen <=> 4-Maleylacetoacetate (R02519, EC 1.13.11.5). Catalysed by homogentisate 1,2-dioxygenase: hgo (105250054).
4. 4-Maleylacetoacetate <=> 4-Fumarylacetoacetate (R03181, EC 5.2.1.2). Catalysed by maleylacetoacetate isomerase: 105250701.
5. 4-Fumarylacetoacetate <=> Acetoacetate + Fumarate. Acetoacetate + Fumarate <=> 4-Fumarylacetoacetate + H2O (R01364, EC 3.7.1.2). Catalysed by fumarylacetoacetase: Faa (105255579).

[Coenzyme A biosynthesis, pantothenate => CoA (module M00120, complete in this genome)]
1. Pantothenate <=> D-4'-Phosphopantothenate. ATP + Pantothenate <=> ADP + D-4'-Phosphopantothenate (R03018, EC 2.7.1.33). Catalysed by type II pantothenate kinase: fbl (105255118).
2. D-4'-Phosphopantothenate <=> (R)-4'-Phosphopantothenoyl-L-cysteine. ATP + D-4'-Phosphopantothenate + L-Cysteine <=> AMP + Diphosphate + (R)-4'-Phosphopantothenoyl-L-cysteine (R04230, EC 6.3.2.51). Catalysed by phosphopantothenate---cysteine ligase (ATP): Ppcs (105248320).
3. (R)-4'-Phosphopantothenoyl-L-cysteine <=> Pantetheine 4'-phosphate. (R)-4'-Phosphopantothenoyl-L-cysteine <=> Pantetheine 4'-phosphate + CO2 (R03269, EC 4.1.1.36). Catalysed by phosphopantothenoylcysteine decarboxylase: Ppcdc (105247806).
4. Pantetheine 4'-phosphate <=> Dephospho-CoA. ATP + Pantetheine 4'-phosphate <=> Diphosphate + Dephospho-CoA (R03035, EC 2.7.7.3). Catalysed by phosphopantetheine adenylyltransferase / dephospho-CoA kinase: Ppat-Dpck (105257058).
5. Dephospho-CoA <=> CoA. ATP + Dephospho-CoA <=> ADP + CoA (R00130, EC 2.7.1.24). Catalysed by phosphopantetheine adenylyltransferase / dephospho-CoA kinase: Ppat-Dpck.

[Sphingosine biosynthesis (module M00099, complete in this genome)]
1. Palmitoyl-CoA <=> 3-Dehydrosphinganine. Palmitoyl-CoA + L-Serine <=> 3-Dehydrosphinganine + CoA + CO2 (R01281, EC 2.3.1.50). Catalysed by serine palmitoyltransferase: Spt-I (105250888), lace (105258613).
2. 3-Dehydrosphinganine <=> Sphinganine. Sphinganine + NADP+ <=> 3-Dehydrosphinganine + NADPH + H+ (R02978, EC 1.1.1.102). Catalysed by 3-dehydrosphinganine reductase: Kdsr (105254870).
3. Sphinganine <=> Dihydroceramide. Acyl-CoA + Sphinganine <=> CoA + Dihydroceramide (R06517, EC 2.3.1.291). Catalysed by sphingoid base N-palmitoyltransferase: schlank (105251260).
4. Dihydroceramide <=> N-Acylsphingosine. Dihydroceramide + 2 Ferrocytochrome b5 + Oxygen + 2 H+ <=> N-Acylsphingosine + 2 Ferricytochrome b5 + 2 H2O (R06519, EC 1.14.19.17). Catalysed by sphingolipid 4-desaturase/C4-monooxygenase: ifc (105254886).
5. N-Acylsphingosine <=> Sphingosine. N-Acylsphingosine + H2O <=> Fatty acid + Sphingosine (R01494, EC 3.5.1.23). Catalysed by alkaline ceramidase: bwa (105259020); neutral ceramidase: CDase (105251318).

[N-glycan precursor trimming (module M00073, complete in this genome)]
1. (Glc)3 (GlcNAc)2 (Man)9 (Asn)1 <=> (Glc)2 (GlcNAc)2 (Man)9 (Asn)1. H2O + G00009 <=> beta-D-Glucose + G00171 (R05979, EC 3.2.1.106). Catalysed by mannosyl-oligosaccharide glucosidase: GCS1 (105249065).
2. (Glc)2 (GlcNAc)2 (Man)9 (Asn)1 <=> (Glc)1 (GlcNAc)2 (Man)9 (Asn)1. H2O + G00171 <=> D-Glucose + G00010 (R05980, EC 3.2.1.207). Catalysed by mannosyl-oligosaccharide alpha-1,3-glucosidase: GCS2alpha (105258939).
3. (Glc)1 (GlcNAc)2 (Man)9 (Asn)1 <=> (GlcNAc)2 (Man)9 (Asn)1. H2O + G00010 <=> D-Glucose + G00011 (R05981, EC 3.2.1.207). Catalysed by mannosyl-oligosaccharide alpha-1,3-glucosidase: GCS2alpha.
4. (GlcNAc)2 (Man)9 (Asn)1 <=> (GlcNAc)2 (Man)8 (Asn)1. H2O + G00011 <=> D-Mannose + G10694 (R06722, EC 3.2.1.209). Catalysed by endoplasmic reticulum Man9GlcNAc2 1,2-alpha-mannosidase: alpha-Man-Ib (105248014).
5. (GlcNAc)2 (Man)8 (Asn)1 <=> (GlcNAc)2 (Man)5 (Asn)1. G10694 + 3 H2O <=> G00012 + 3 D-Mannose (R12479, EC 3.2.1.113). Catalysed by mannosyl-oligosaccharide alpha-1,2-mannosidase: alpha-Man-Ia (105254509).

[Molybdenum cofactor biosynthesis, GTP => molybdenum cofactor (module M00880, complete in this genome)]
1. GTP <=> (8S)-3',8-Cyclo-7,8-dihydroguanosine 5'-triphosphate. GTP + S-Adenosyl-L-methionine + Reduced acceptor <=> (8S)-3',8-Cyclo-7,8-dihydroguanosine 5'-triphosphate + 5'-Deoxyadenosine + L-Methionine + Acceptor (R09394, EC 4.1.99.22). Catalysed by GTP 3',8-cyclase / cyclic pyranopterin monophosphate synthase: Mocs1 (105259252).
2. (8S)-3',8-Cyclo-7,8-dihydroguanosine 5'-triphosphate <=> Precursor Z. (8S)-3',8-Cyclo-7,8-dihydroguanosine 5'-triphosphate + H2O <=> Precursor Z + Diphosphate (R11372, EC 4.6.1.17). Catalysed by GTP 3',8-cyclase / cyclic pyranopterin monophosphate synthase: Mocs1.
3. Precursor Z <=> Molybdopterin. Precursor Z + 2 Thiocarboxy-[sulfur-carrier protein] <=> Molybdopterin + 2 Sulfur-carrier protein (R09395, EC 2.8.1.12). Catalysed by molybdopterin synthase catalytic subunit: Mocs2B (105254748).
4. Molybdopterin <=> Adenylated molybdopterin. ATP + Molybdopterin <=> Diphosphate + Adenylated molybdopterin (R09726, EC 2.7.7.75). Catalysed by gephyrin: 105249699, cin (105251081), 105252050, 105252084, 105255513, 105258393, 105258794, 105258797, 105258802, 105258803, 112639881.
5. Adenylated molybdopterin <=> Molybdoenzyme molybdenum cofactor. Adenylated molybdopterin + Molybdate <=> Molybdoenzyme molybdenum cofactor + AMP + H2O (R09735, EC 2.10.1.1). Catalysed by gephyrin: 105249699, cin, 105252050, 105252084, 105255513, 105258393, 105258794, 105258797, 105258802, 105258803, 112639881.

[Guanine ribonucleotide degradation, GMP => Urate (module M00959, complete in this genome)]
1. GMP <=> Guanosine. GMP + H2O <=> Guanosine + Orthophosphate (R01227, EC 3.1.3.5). Catalysed by 5'-nucleotidase: Nt5b; 5'-nucleotidase: 105249430.
2. Guanosine <=> Guanine. Guanosine + Orthophosphate <=> Guanine + alpha-D-Ribose 1-phosphate (R02147, EC 2.4.2.1). Catalysed by purine-nucleoside phosphorylase: 105248677.
3. Guanine <=> Xanthine. Guanine + H2O <=> Xanthine + Ammonia (R01676, EC 3.5.4.3). Catalysed by guanine deaminase: 105248509, 105248510, 105248511, 105248512, 105248513, 105248515, 105249113, 105254657, 105255269, 105255270, 109609707.
4. Xanthine <=> Urate. Reaction R02103 (105254319, ry), as in step 7 of module M00958. Alternatively: Reaction R02107 (105254319, ry), as in step 7 of module M00958.

[Methionine degradation (module M00035, complete in this genome)]
1. L-Methionine <=> S-Adenosyl-L-methionine. Orthophosphate + Diphosphate + S-Adenosyl-L-methionine <=> ATP + L-Methionine + H2O (R00177, EC 2.5.1.6). Catalysed by S-adenosylmethionine synthetase: Sam-S (105252118).
2. S-Adenosyl-L-methionine <=> S-Adenosyl-L-homocysteine. S-Adenosyl-L-methionine + DNA cytosine <=> S-Adenosyl-L-homocysteine + 5-Methylcytosine in DNA (R04858, EC 2.1.1.37). Catalysed by DNA (cytosine-5)-methyltransferase 1: 105252178.
3. S-Adenosyl-L-homocysteine <=> L-Homocysteine. S-Adenosyl-L-homocysteine + H2O <=> Adenosine + L-Homocysteine (R00192, EC 3.13.2.1). Catalysed by adenosylhomocysteinase: Ahcy (105248117), 105249924.
4. L-Serine + L-Homocysteine <=> L-Cystathionine. L-Serine + L-Homocysteine <=> L-Cystathionine + H2O (R01290, EC 4.2.1.22). Catalysed by cystathionine beta-synthase: Cbs (105255802).

[Adenine ribonucleotide biosynthesis, IMP => ADP,ATP (module M00049, complete in this genome)]
1. IMP <=> N6-(1,2-Dicarboxyethyl)-AMP. GTP + IMP + L-Aspartate <=> GDP + Orthophosphate + N6-(1,2-Dicarboxyethyl)-AMP (R01135, EC 6.3.4.4). Catalysed by adenylosuccinate synthase: Adss (105249318).
2. N6-(1,2-Dicarboxyethyl)-AMP <=> AMP. N6-(1,2-Dicarboxyethyl)-AMP <=> Fumarate + AMP (R01083, EC 4.3.2.2). Catalysed by adenylosuccinate lyase: Adsl.
3. AMP => ADP. ATP + AMP <=> 2 ADP (R00127, EC 2.7.4.3). Catalysed by adenylate kinase: Ak2 (105251581), 105257923, Ak1 (105258438); adenylate kinase: Ak6 (105258116). Alternatively: Nucleoside triphosphate + AMP <=> NDP + ADP (R00333, EC 2.7.4.10). Catalysed by nucleoside-triphosphate--adenylate kinase: Ak3 (105254231).
4. ADP <=> ATP. ATP + NDP <=> ADP + Nucleoside triphosphate (R00331, EC 2.7.4.6). Catalysed by nucleoside-diphosphate kinase: nmdyn-D7, awd, 105258694.

[Inositol phosphate metabolism, PI=> PIP2 => Ins(1,4,5)P3 => Ins(1,3,4,5)P4 (module M00130, complete in this genome)]
1. 1-Phosphatidyl-D-myo-inositol <=> 1-Phosphatidyl-1D-myo-inositol 4-phosphate. ATP + 1-Phosphatidyl-D-myo-inositol <=> ADP + 1-Phosphatidyl-1D-myo-inositol 4-phosphate (R03361, EC 2.7.1.67). Catalysed by phosphatidylinositol 4-kinase A: Pi4KIIIalpha (105252968); phosphatidylinositol 4-kinase type 2: Pi4KIIalpha (105254531); phosphatidylinositol 4-kinase B: fwd (105253958).
2. 1-Phosphatidyl-1D-myo-inositol 4-phosphate <=> 1-Phosphatidyl-D-myo-inositol 4,5-bisphosphate. ATP + 1-Phosphatidyl-1D-myo-inositol 4-phosphate <=> ADP + 1-Phosphatidyl-D-myo-inositol 4,5-bisphosphate (R03469, EC 2.7.1.68). Catalysed by 1-phosphatidylinositol-4-phosphate 5-kinase: PIP5K59B (105247862).
3. 1-Phosphatidyl-D-myo-inositol 4,5-bisphosphate <=> D-myo-Inositol 1,4,5-trisphosphate. 1-Phosphatidyl-D-myo-inositol 4,5-bisphosphate + H2O <=> D-myo-Inositol 1,4,5-trisphosphate + 1,2-Diacyl-sn-glycerol (R03435, EC 3.1.4.11). Catalysed by phosphatidylinositol phospholipase C, gamma-1: sl (105257806); phosphatidylinositol phospholipase C, beta: 105249554, 105254466, Plc21C (105255784); phosphatidylinositol phospholipase C, epsilon: 105253013.
4. D-myo-Inositol 1,4,5-trisphosphate <=> 1D-myo-Inositol 1,3,4,5-tetrakisphosphate. ATP + D-myo-Inositol 1,4,5-trisphosphate <=> ADP + 1D-myo-Inositol 1,3,4,5-tetrakisphosphate (R03433, EC 2.7.1.127). Catalysed by 1D-myo-inositol-triphosphate 3-kinase: IP3K1 (105251357).

[Glycosaminoglycan biosynthesis, linkage tetrasaccharide (module M00057, complete in this genome)]
1. [Protein]-L-serine <=> (Xyl)1 (Ser)1. UDP-D-xylose + [Protein]-L-serine <=> UDP + G00154 (R05925, EC 2.4.2.26). Catalysed by protein xylosyltransferase: oxt (105249153).
2. (Xyl)1 (Ser)1 <=> (Gal)1 (Xyl)1 (Ser)1. UDP-D-galactose + G00154 <=> UDP + G00155 (R05926, EC 2.4.1.133). Catalysed by xylosylprotein 4-beta-galactosyltransferase: beta4GalT7 (105259486).
3. (Gal)1 (Xyl)1 (Ser)1 <=> (Gal)2 (Xyl)1 (Ser)1. UDP-D-galactose + G00155 <=> UDP + G00156 (R05927, EC 2.4.1.134). Catalysed by galactosylxylosylprotein 3-beta-galactosyltransferase: beta3GalTII (105255994).
4. (Gal)2 (Xyl)1 (Ser)1 <=> (Gal)2 (GlcA)1 (Xyl)1 (Ser)1. UDP-D-glucuronate + G00156 <=> UDP + G00157 (R05928, EC 2.4.1.135). Catalysed by galactosylgalactosylxylosylprotein 3-beta-glucuronosyltransferase 3: GlcAT-I (105256002).

[Glycine cleavage system (module M00621, complete in this genome)]
1. Glycine + Lipoylprotein <=> [Protein]-S8-aminomethyldihydrolipoyllysine + CO2 (R03425, EC 1.4.4.2). Catalysed by glycine cleavage system P protein (glycine dehydrogenase): 105248607.
2. [Protein]-S8-aminomethyldihydrolipoyllysine + Tetrahydrofolate <=> Dihydrolipoylprotein + 5,10-Methylenetetrahydrofolate + Ammonia (R04125, EC 2.1.2.10). Catalysed by glycine cleavage system T protein (aminomethyltransferase): 105257439.
3. Dihydrolipoylprotein <=> Lipoylprotein. Dihydrolipoylprotein + NAD+ <=> Lipoylprotein + NADH + H+ (R03815, EC 1.8.1.4). Catalysed by dihydrolipoyl dehydrogenase: 105252531.
4. From the substrate of step 2: Glycine + Tetrahydrofolate <=> Ammonia + 5,10-Methylenetetrahydrofolate. Glycine + Tetrahydrofolate + NAD+ <=> 5,10-Methylenetetrahydrofolate + Ammonia + CO2 + NADH + H+ (R01221, EC 1.4.1.27). Catalysed by glycine cleavage system P protein (glycine dehydrogenase): 105248607; dihydrolipoyl dehydrogenase: 105252531; glycine cleavage system T protein (aminomethyltransferase): 105257439; glycine cleavage system H protein: ppl (105256772).

[Galactose degradation, Leloir pathway, galactose => alpha-D-glucose-1P (module M00632, complete in this genome)]
1. D-Galactose <=> alpha-D-Galactose (R10619, EC 5.1.3.3). Catalysed by aldose 1-epimerase: 105247833, 105250756, 105258230.
2. alpha-D-Galactose <=> alpha-D-Galactose 1-phosphate. ATP + alpha-D-Galactose <=> ADP + alpha-D-Galactose 1-phosphate (R01092, EC 2.7.1.6). Catalysed by galactokinase: 105249409.
3. alpha-D-Galactose 1-phosphate + UDP-glucose <=> UDP-alpha-D-galactose + D-Glucose 1-phosphate. UDP-glucose + alpha-D-Galactose 1-phosphate <=> D-Glucose 1-phosphate + UDP-alpha-D-galactose (R00955, EC 2.7.7.12). Catalysed by UDPglucose--hexose-1-phosphate uridylyltransferase: Galt (105252995).
4. UDP-alpha-D-galactose <=> UDP-glucose. UDP-glucose <=> UDP-alpha-D-galactose (R00291, EC 5.1.3.2). Catalysed by UDP-glucose 4-epimerase: Gale (105250466), 105255422.

[Fatty acid biosynthesis, initiation (module M00082, complete in this genome)]
1. Acetyl-CoA <=> Malonyl-CoA. ATP + Acetyl-CoA + HCO3- <=> ADP + Orthophosphate + Malonyl-CoA (R00742, EC 6.4.1.2). Catalysed by acetyl-CoA carboxylase / biotin carboxylase 1: ACC (105253107).
2. Malonyl-CoA <=> Malonyl-[acyl-carrier protein]. Malonyl-CoA + Acyl-carrier protein <=> CoA + Malonyl-[acyl-carrier protein] (R01626, EC 2.3.1.39, 2.3.1.85). Catalysed by [acyl-carrier-protein] S-malonyltransferase: beg (105258416); fatty acid synthase, animal type: 105247751, FASN1, 105248514, 105249037, 105249406, 105250095, 105250609, 105251211, 105254251, 105254262, 105256048, 105256223, 105256457, 105256463, 105256816, 105257505, 105258076, 105259522, 105259561, 112637545, 112637552, 112637553, 112637864, 112638128, 112638761, 112639698, 112639847.
3. From the substrate of step 1: Acetyl-CoA <=> Acetyl-[acyl-carrier protein]. Acetyl-CoA + Acyl-carrier protein <=> CoA + Acetyl-[acyl-carrier protein] (R01624, EC 2.3.1.85). Catalysed by fatty acid synthase, animal type: 105247751, FASN1, 105248514, 105249037, 105249406, 105250095, 105250609, 105251211, 105254251, 105254262, 105256048, 105256223, 105256457, 105256463, 105256816, 105257505, 105258076, 105259522, 105259561, 112637545, 112637552, 112637553, 112637864, 112638128, 112638761, 112639698, 112639847.
4. Acetyl-[acyl-carrier protein] + Malonyl-[acyl-carrier protein] <=> Acetoacetyl-[acp]. Reaction R04355 (105247751, FASN1, 105248514, 105249037, 105249406, 105250095, 105250609, 105251211, 105254251, 105254262, 105256048, 105256223, 105256457, 105256463, 105256816, 105257505, 105258076, 105259522, 105259561, 112637545, 112637552, 112637553, 112637864, 112638128, 112638761, 112639698, 112639847, 105255441, 105259556, 112638076, 112638626, 112638687, 112639846), as in step 1 of module M00083.

[Triacylglycerol biosynthesis (module M00089, complete in this genome)]
1. sn-Glycerol 3-phosphate <=> 1-Acyl-sn-glycerol 3-phosphate. sn-Glycerol 3-phosphate + Acyl-CoA <=> 1-Acyl-sn-glycerol 3-phosphate + CoA (R00851, EC 2.3.1.15). Catalysed by glycerol-3-phosphate O-acyltransferase 1/2: mino (105248470); glycerol-3-phosphate O-acyltransferase 3/4: Gpat4 (105258831).
2. 1-Acyl-sn-glycerol 3-phosphate <=> Phosphatidate. Phosphatidate + CoA <=> 1-Acyl-sn-glycerol 3-phosphate + Acyl-CoA (R02241, EC 2.3.1.51). Catalysed by lysophosphatidate acyltransferase: Agpat1 (105250040); lysocardiolipin and lysophospholipid acyltransferase: 105257879; lysophospholipid acyltransferase 1/2: oys (105259074); lysophosphatidic acid acyltransferase / lysophosphatidylinositol acyltransferase: 105254765.
3. Phosphatidate <=> 1,2-Diacyl-sn-glycerol. Phosphatidate + H2O <=> 1,2-Diacyl-sn-glycerol + Orthophosphate (R02239, EC 3.1.3.4). Catalysed by phospholipid phosphatase: 105253248, wun (105255546); phosphatidate phosphatase LPIN: Lpin (105248035).
4. 1,2-Diacyl-sn-glycerol <=> Triacylglycerol. Triacylglycerol + CoA <=> 1,2-Diacyl-sn-glycerol + Acyl-CoA (R02251, EC 2.3.1.20). Catalysed by diacylglycerol O-acyltransferase 1: mdy (105253928).

[UDP-GlcNAc biosynthesis, eukaryotes, Fru-6P => UDP-GlcNAc (module M00892, complete in this genome)]
1. D-Fructose 6-phosphate <=> D-Glucosamine 6-phosphate. L-Glutamine + D-Fructose 6-phosphate <=> L-Glutamate + D-Glucosamine 6-phosphate (R00768, EC 2.6.1.16). Catalysed by glutamine---fructose-6-phosphate transaminase (isomerizing): 105254951.
2. D-Glucosamine 6-phosphate <=> N-Acetyl-D-glucosamine 6-phosphate. Acetyl-CoA + D-Glucosamine 6-phosphate <=> CoA + N-Acetyl-D-glucosamine 6-phosphate (R02058, EC 2.3.1.4). Catalysed by glucosamine-phosphate N-acetyltransferase: Gnpnat (105253791).
3. N-Acetyl-D-glucosamine 6-phosphate <=> N-Acetyl-alpha-D-glucosamine 1-phosphate (R08193, EC 5.4.2.3). Catalysed by phosphoacetylglucosamine mutase: nst (105252045).
4. N-Acetyl-alpha-D-glucosamine 1-phosphate <=> UDP-N-acetyl-alpha-D-glucosamine. UTP + N-Acetyl-alpha-D-glucosamine 1-phosphate <=> Diphosphate + UDP-N-acetyl-alpha-D-glucosamine (R00416, EC 2.7.7.23). Catalysed by UDP-N-acetylglucosamine/UDP-N-acetylgalactosamine diphosphorylase: mmy (105256980).

[Proline metabolism (module M00972, complete in this genome)]
1. L-Ornithine <=> L-Glutamate 5-semialdehyde. L-Ornithine + 2-Oxoglutarate <=> L-Glutamate 5-semialdehyde + L-Glutamate (R00667, EC 2.6.1.13). Catalysed by ornithine--oxo-acid transaminase: 105254075, 105254076.
2. L-Glutamate 5-semialdehyde <=> (S)-1-Pyrroline-5-carboxylate. L-Glutamate 5-semialdehyde <=> (S)-1-Pyrroline-5-carboxylate + H2O (R03314). Non-enzymatic.
3. (S)-1-Pyrroline-5-carboxylate <=> L-Proline. L-Proline + NAD+ <=> (S)-1-Pyrroline-5-carboxylate + NADH + H+ (R01248, EC 1.5.1.2). Catalysed by pyrroline-5-carboxylate reductase: P5cr (105250223), P5cr-2 (105252232). Alternatively: L-Proline + NADP+ <=> (S)-1-Pyrroline-5-carboxylate + NADPH + H+ (R01251, EC 1.5.1.2). Catalysed by pyrroline-5-carboxylate reductase: P5cr, P5cr-2.
4. L-Proline <=> (S)-1-Pyrroline-5-carboxylate. L-Proline + Quinone <=> (S)-1-Pyrroline-5-carboxylate + Hydroquinone (R01253, EC 1.5.5.2). Catalysed by proline dehydrogenase: slgA (105254846).

[GPI-anchor remodeling (module M00983, complete in this genome)]
1. C22970 <=> C22971. C22970 + H2O <=> C22971 + Hexadecanoic acid (R13398, EC 3.-.-.-). Catalysed by GPI inositol-deacylase: PGAP1 (105257195).
2. C22971 <=> C22963. C22971 + H2O <=> C22963 + Ethanolamine phosphate (R13399, EC 3.1.-.-). Catalysed by ethanolamine phosphate phosphodiesterase: PGAP5 (105250654).
3. C22963 <=> C22964. C22963 + H2O <=> C22964 + Unsaturated fatty acid (R13394, EC 3.1.1.-). Catalysed by post-GPI attachment to proteins factor 3: PGAP3 (105258601).
4. C22964 <=> C22965. C22964 + Stearoyl-CoA <=> C22965 + CoA (R13396, EC 2.3.1.-). Catalysed by post-GPI attachment to proteins factor 2: 105249829, 105257294, 112639539.

[Serine biosynthesis, glycerate-3P => serine (module M00020, complete in this genome)]
1. 3-Phospho-D-glycerate <=> 3-Phosphonooxypyruvate. 3-Phospho-D-glycerate + NAD+ <=> 3-Phosphonooxypyruvate + NADH + H+ (R01513, EC 1.1.1.95). Catalysed by D-3-phosphoglycerate dehydrogenase / 2-oxoglutarate reductase: 105252893.
2. 3-Phosphonooxypyruvate <=> O-Phospho-L-serine. O-Phospho-L-serine + 2-Oxoglutarate <=> 3-Phosphonooxypyruvate + L-Glutamate (R04173, EC 2.6.1.52). Catalysed by phosphoserine aminotransferase: 105253005.
3. O-Phospho-L-serine <=> L-Serine. O-Phospho-L-serine + H2O <=> L-Serine + Orthophosphate (R00582, EC 3.1.3.3). Catalysed by phosphoserine phosphatase: aay (105253595).

[GABA (gamma-Aminobutyrate) shunt (module M00027, complete in this genome)]
1. L-Glutamate <=> 4-Aminobutanoate. L-Glutamate <=> 4-Aminobutanoate + CO2 (R00261, EC 4.1.1.15). Catalysed by glutamate decarboxylase: Gad1 (105255578).
2. 4-Aminobutanoate <=> Succinate semialdehyde. 4-Aminobutanoate + 2-Oxoglutarate <=> Succinate semialdehyde + L-Glutamate (R01648, EC 2.6.1.19). Catalysed by 4-aminobutyrate aminotransferase / (S)-3-amino-2-methylpropionate transaminase: 105251346, 105251348.
3. Succinate semialdehyde <=> Succinate. Succinate semialdehyde + NAD+ + H2O <=> Succinate + NADH + H+ (R00713, EC 1.2.1.24). Catalysed by succinate-semialdehyde dehydrogenase: Ssadh (105255355).

[C10-C20 isoprenoid biosynthesis, non-plant eukaryotes (module M00367, complete in this genome)]
1. Dimethylallyl diphosphate + Isopentenyl diphosphate <=> Geranyl diphosphate. Dimethylallyl diphosphate + Isopentenyl diphosphate <=> Diphosphate + Geranyl diphosphate (R01658, EC 2.5.1.1). Catalysed by farnesyl diphosphate synthase: Fpps (105258274); geranylgeranyl diphosphate synthase, type III: qm (105252563), 109610140, 112637693, 112638539, 112638540, 112639488, 112639581.
2. Geranyl diphosphate + Isopentenyl diphosphate <=> trans,trans-Farnesyl diphosphate. Geranyl diphosphate + Isopentenyl diphosphate <=> Diphosphate + trans,trans-Farnesyl diphosphate (R02003, EC 2.5.1.10). Catalysed by farnesyl diphosphate synthase: Fpps; geranylgeranyl diphosphate synthase, type III: qm, 109610140, 112637693, 112638539, 112638540, 112639488, 112639581.
3. trans,trans-Farnesyl diphosphate + Isopentenyl diphosphate <=> Geranylgeranyl diphosphate. trans,trans-Farnesyl diphosphate + Isopentenyl diphosphate <=> Diphosphate + Geranylgeranyl diphosphate (R02061, EC 2.5.1.29). Catalysed by geranylgeranyl diphosphate synthase, type III: qm, 109610140, 112637693, 112638539, 112638540, 112639488, 112639581.

[Inositol phosphate metabolism, Ins(1,3,4)P3 => phytate (module M00132, complete in this genome)]
1. 1D-myo-Inositol 1,3,4-trisphosphate <=> 1D-myo-Inositol 1,3,4,6-tetrakisphosphate. ATP + 1D-myo-Inositol 1,3,4-trisphosphate <=> ADP + 1D-myo-Inositol 1,3,4,6-tetrakisphosphate (R03429, EC 2.7.1.159). Catalysed by inositol-1,3,4-trisphosphate 5/6-kinase / inositol-tetrakisphosphate 1-kinase: 105250081.
2. 1D-myo-Inositol 1,3,4,6-tetrakisphosphate <=> 1D-myo-Inositol 1,3,4,5,6-pentakisphosphate. ATP + 1D-myo-Inositol 1,3,4,6-tetrakisphosphate <=> ADP + 1D-myo-Inositol 1,3,4,5,6-pentakisphosphate (R03478, EC 2.7.1.140). Catalysed by inositol-polyphosphate multikinase: Ipk2 (105253694).
3. 1D-myo-Inositol 1,3,4,5,6-pentakisphosphate <=> Phytic acid. Phytic acid + ADP <=> 1D-myo-Inositol 1,3,4,5,6-pentakisphosphate + ATP (R05202, EC 2.7.1.158). Catalysed by inositol-pentakisphosphate 2-kinase: Ipk1 (105251231).

[Glycosaminoglycan biosynthesis, heparan sulfate backbone (module M00059, complete in this genome)]
1. (Gal)2 (GlcA)1 (Xyl)1 (Ser)1 <=> (Gal)2 (GlcA)1 (GlcNAc)1 (Xyl)1 (Ser)1. UDP-N-acetyl-D-glucosamine + G00157 <=> UDP + G00162 (R05930, EC 2.4.1.223). Catalysed by alpha-1,4-N-acetylglucosaminyltransferase EXTL3: botv (105251656).
2. (Gal)2 (GlcA)1 (GlcNAc)1 (Xyl)1 (Ser)1 <=> (Gal)2 (GlcA)2 (GlcNAc)1 (Xyl)1 (Ser)1. UDP-D-glucuronate + G00162 <=> UDP + G00163 (R05935, EC 2.4.1.225). Catalysed by glucuronyl/N-acetylglucosaminyl transferase EXT1: ttv (105253055); glucuronyl/N-acetylglucosaminyl transferase EXT2: sotv (105253243).
3. (Gal)2 (GlcA)2 (GlcNAc)1 (Xyl)1 (Ser)1 <=> (Gal)2 (GlcA)2 (GlcNAc)2 (Xyl)1 (Ser)1. UDP-N-acetyl-D-glucosamine + G00163 <=> UDP + G00164 (R05936, EC 2.4.1.224). Catalysed by alpha-1,4-N-acetylglucosaminyltransferase EXTL3: botv.

[Proline biosynthesis, glutamate => proline (module M00015, complete in this genome)]
1. L-Glutamate <=> L-Glutamyl 5-phosphate. ATP + L-Glutamate <=> ADP + L-Glutamyl 5-phosphate (R00239, EC 2.7.2.11). Catalysed by delta-1-pyrroline-5-carboxylate synthetase: P5CS (105257115).
2. L-Glutamyl 5-phosphate <=> L-Glutamate 5-semialdehyde. L-Glutamate 5-semialdehyde + Orthophosphate + NADP+ <=> L-Glutamyl 5-phosphate + NADPH + H+ (R03313, EC 1.2.1.41). Catalysed by delta-1-pyrroline-5-carboxylate synthetase: P5CS.
3. L-Glutamate 5-semialdehyde <=> (S)-1-Pyrroline-5-carboxylate. L-Glutamate 5-semialdehyde <=> (S)-1-Pyrroline-5-carboxylate + H2O (R03314). Non-enzymatic.
4. (S)-1-Pyrroline-5-carboxylate <=> L-Proline. Reaction R01251 (P5cr, P5cr-2), as in step 3 of module M00972.

[Acylglycerol degradation (module M00098, complete in this genome)]
1. Triacylglycerol <=> 1,2-Diacyl-sn-glycerol. Triacylglycerol + H2O <=> 1,2-Diacyl-sn-glycerol + Fatty acid (R02250, EC 3.1.1.3). Catalysed by bile salt-stimulated lipase: 105253142; pancreatic triacylglycerol lipase: 105248554, 105251710, 105252040, 105254855, 105256647, 105256657, 112638840; patatin-like phospholipase domain-containing protein 2: 105250235.
2. 1,2-Diacyl-sn-glycerol <=> 1-Acylglycerol. 1,2-Diacyl-sn-glycerol + H2O <=> 1-Acylglycerol + Fatty acid (R02687, EC 3.1.1.3). Catalysed by bile salt-stimulated lipase: 105253142; pancreatic triacylglycerol lipase: 105248554, 105251710, 105252040, 105254855, 105256647, 105256657, 112638840; patatin-like phospholipase domain-containing protein 2: 105250235.
3. 1-Acylglycerol <=> Glycerol. 1-Acylglycerol + H2O <=> Glycerol + Fatty acid (R01351, EC 3.1.1.23). Catalysed by abhydrolase domain-containing protein 16A: 105256328.

[UDP-Glc biosynthesis, Glc => UDP-Glc (module M00549, complete in this genome)]
1. alpha-D-Glucose <=> alpha-D-Glucose 6-phosphate. Reaction R01786 (Hex-A, 105254366), as in step 1 of module M00001.
2. alpha-D-Glucose 6-phosphate <=> D-Glucose 1-phosphate. D-Glucose 1-phosphate <=> alpha-D-Glucose 6-phosphate (R00959, EC 5.4.2.2). Catalysed by phosphoglucomutase: Pgm1 (105250371); phosphoglucomutase / phosphopentomutase: Pgm2a (105251430).
3. D-Glucose 1-phosphate <=> UDP-glucose. UTP + D-Glucose 1-phosphate <=> Diphosphate + UDP-glucose (R00289, EC 2.7.7.9). Catalysed by UTP--glucose-1-phosphate uridylyltransferase: UGP (105258261).

[Phosphatidylcholine (PC) biosynthesis, choline => PC (module M00090, complete in this genome)]
1. Choline <=> Choline phosphate. ATP + Choline <=> ADP + Choline phosphate (R01021, EC 2.7.1.32). Catalysed by choline/ethanolamine kinase: 105252964.
2. Choline phosphate <=> CDP-choline. CTP + Choline phosphate <=> Diphosphate + CDP-choline (R01890, EC 2.7.7.15). Catalysed by choline-phosphate cytidylyltransferase: 105259449.
3. CDP-choline <=> Phosphatidylcholine. CDP-choline + 1,2-Diacyl-sn-glycerol <=> CMP + Phosphatidylcholine (R01321, EC 2.7.8.2). Catalysed by choline/ethanolamine phosphotransferase: bbc (105254704).

[Phosphatidylethanolamine (PE) biosynthesis, ethanolamine => PE (module M00092, complete in this genome)]
1. Ethanolamine <=> Ethanolamine phosphate. ATP + Ethanolamine <=> ADP + Ethanolamine phosphate (R01468, EC 2.7.1.82). Catalysed by ethanolamine kinase: eas (105249655); choline/ethanolamine kinase: 105252964.
2. Ethanolamine phosphate <=> CDP-ethanolamine. CTP + Ethanolamine phosphate <=> Diphosphate + CDP-ethanolamine (R02038, EC 2.7.7.14). Catalysed by ethanolamine-phosphate cytidylyltransferase: Pect (105254901).
3. CDP-ethanolamine <=> Phosphatidylethanolamine. CDP-ethanolamine + 1,2-Diacyl-sn-glycerol <=> CMP + Phosphatidylethanolamine (R02057, EC 2.7.8.1). Catalysed by ethanolaminephosphotransferase: 105252553; choline/ethanolamine phosphotransferase: bbc.

[Glycogen biosynthesis, glucose-1P => glycogen/starch (module M00854, complete in this genome)]
1. D-Glucose 1-phosphate <=> UDP-glucose. Reaction R00289 (UGP), as in step 3 of module M00549.
2. UDP-glucose <=> Amylose. UDP-glucose + Amylose <=> UDP + Amylose (R00292, EC 2.4.1.11). Catalysed by glycogen synthase: GlyS (105249547); glycogenin: Gyg (105251584).
3. From the substrate of step 1: D-Glucose 1-phosphate <=> ADP-glucose. Reaction R00948. No gene is listed for this step.
4. ADP-glucose <=> Amylose. Reaction R02421. No gene is listed for this step.
5. Amylose <=> Starch (R02110, EC 2.4.1.18). Catalysed by 1,4-alpha-glucan branching enzyme: AGBE (105251259).

[Lipoic acid biosynthesis, animals and bacteria, octanoyl-ACP => dihydrolipoyl-H => dihydrolipoyl-E2 (module M00883, complete in this genome)]
1. Octanoyl-[acp] <=> [Glycine cleavage system H]-N6-octanoyl-L-lysine. Octanoyl-[acp] + Glycine cleavage system H <=> [Glycine cleavage system H]-N6-octanoyl-L-lysine + Acyl-carrier protein (R12428, EC 2.3.1.181). Catalysed by lipoyl(octanoyl) transferase 2: Lipt2 (105247846).
2. [Glycine cleavage system H]-N6-octanoyl-L-lysine <=> Dihydrolipoylprotein. [Glycine cleavage system H]-N6-octanoyl-L-lysine + [Fe-S] cluster scaffold protein carrying a [4Fe-4S]2+ cluster + 2 S-Adenosyl-L-methionine + 2 Reduced [2Fe-2S] ferredoxin + 8 H+ <=> Dihydrolipoylprotein + [Fe-S] cluster scaffold protein + 2 Hydrogen sulfide + 4 Fe2+ + 2 L-Methionine + 2 5'-Deoxyadenosine + 2 Oxidized [2Fe-2S] ferredoxin (R12424, EC 2.8.1.8). Catalysed by lipoyl synthase: Las (105251412).
3. Dihydrolipoylprotein <=> Enzyme N6-(dihydrolipoyl)lysine. Dihydrolipoylprotein + Lipoyl-carrier protein E2 <=> Glycine cleavage system H + Enzyme N6-(dihydrolipoyl)lysine (R12432, EC 2.3.1.204). Catalysed by lipoyltransferase 1: Lipt1 (105253153).
